2702.171 (emmamglass/bacterialvaginosis_interactions): Nicotinate and nicotinamide metabolism
Organism: Gardnerella vaginalis
12 reactions and 11 genes.
The model file names no subsystems; reactions are grouped by the subsystem or pathway that their identifiers have in BiGG, VMH, KEGG or MetaCyc, so a group may be only a fragment of its pathway.
The model names genes by KEGG entries, such as gva:HMPREF0424_0680. These are probably homologs, not this organism's own genes.

- ATP + NAD ⇌ NADP + ADP + H+ in the cytosol. Rxnbwi-19.X (EC 2.7.1.23), encoded by gva:HMPREF0424_0680.
- H2O + NAD → AMP + 2 H+ + Nicotinamide ribonucleotide in the cytosol. NAD diphosphatase (EC 3.6.1.22, 3.6.1.9), encoded by poc:NCTC13071_01717.
- Nicotinamide ribonucleotide + H2O ⇌ NH3 + Nicotinate ribonucleotide in the cytosol. Nicotinamide-D-ribonucleotide amidohydrolase (EC 3.5.1.42), encoded by gva:HMPREF0424_1022.
- Nicotinate ribonucleotide + PPi ⇌ PRPP + Niacin in the cytosol. Nicotinate Phosphoribosyltransferase (EC 2.4.2.11), encoded by gva:HMPREF0424_0330 or aaxa:NCTC10138_01451.
- H2O + Nicotinamide ⇌ NH3 + Niacin in the cytosol. Nicotinamidase (EC 3.5.1.19, 3.5.1.4), encoded by tep:TepRe1_1603.
- ATP + Nicotinate ribonucleotide → Deamido-NAD + PPi in the cytosol. Atp:Nicotinamide-Nucleotide Adenylyltransferase, Nucleus (EC 2.7.7.1, 2.7.7.18), encoded by gva:HMPREF0424_1016 or mul:MUL_3692.
- H2O + ATP + L-Glutamine + Deamido-NAD → NAD + PPi + AMP + L-Glutamate + 2 H+ in the cytosol. Nad(+) Synthase (Glutamine-Hydrolysing) (EC 6.3.5.1), encoded by gva:HMPREF0424_0887.
- H2O + Deamido-NAD ⇌ AMP + 2 H+ + Nicotinate ribonucleotide in the cytosol. Deamino-NAD+ nucleotidohydrolase (EC 3.6.1.22, 3.6.1.9), encoded by poc:NCTC13071_01717.
- H2O + Nicotinate ribonucleotide → Nicotinate D-ribonucleoside + Phosphate in the cytosol. Nicotinate D-ribonucleotide phosphohydrolase (EC 3.1.3.5), encoded by bana:BARAN1_0251.
- ATP + Nicotinamide ribonucleotide ⇌ NAD + PPi in the cytosol. Atp:Nicotinamide-Nucleotide Adenylyltransferase, Nucleus (EC 2.7.7.1, 2.7.7.18), encoded by gva:HMPREF0424_1016 or mul:MUL_3692.
- H2O + Nicotinamide ribonucleotide ⇌ Phosphate + N-Ribosylnicotinamide in the cytosol. Nicotinamide ribonucleotide phosphohydrolase (EC 3.1.3.5), encoded by bana:BARAN1_0251.
- N-Ribosylnicotinamide + H2O → beta-D-Ribofuranose + H+ + Nicotinamide in the cytosol. N-ribosylnicotinamide ribohydrolase (EC 3.2.2.-, 3.2.2.1), encoded by gvg:HMPREF0421_21146.

Genes: tep:TepRe1_1603, gva:HMPREF0424_0330, aaxa:NCTC10138_01451, gva:HMPREF0424_0680, gva:HMPREF0424_1022, gva:HMPREF0424_1016, mul:MUL_3692, gva:HMPREF0424_0887, gvg:HMPREF0421_21146, bana:BARAN1_0251, poc:NCTC13071_01717